Tyrosine metabolism in Escherichia coli 88 1467
Subsystem of AGORA2 Escherichia coli 88 1467, a genome-scale metabolic model of Escherichia coli 88 1467, version 2.01. It holds 9 reactions and 15 genes.

- 3,4-Dihydroxymandelaldehyde + proton + Nicotinamide adenine dinucleotide - reduced <-> 3,4-Dihydroxyphenylethyleneglycol + Nicotinamide adenine dinucleotide in the cytosol. 3, 4-Dihydroxyphenylethyleneglycol:NAD+ Oxidoreductase (EC 1.1.1.1), encoded by BD99_RS00530 or BD99_RS22130 or BD99_RS04045 or BD99_RS16455 or BD99_RS15155. Rhea 31150; KEGG R04880; MetaNetX MNXR94833.
- 2,5-dihydroxybenzoate + O2 <-> proton + Maleylpyruvate in the cytosol. Gentisate:oxygen 1,2-oxidoreductase (decyclizing), encoded by WP_000131688.1 or BD99_RS11065.
- Maleylpyruvate <-> 3-Fumarylpyruvate in the cytosol. 3-Maleylpyruvate cis-trans-isomerase, encoded by WP_000861334.1.
- L-Arogenate + Nicotinamide adenine dinucleotide <-> Carbon dioxide + Nicotinamide adenine dinucleotide - reduced + L-tyrosine in the cytosol. Arogenate dehydrogenase (NAD+) (EC 1.3.1.43), encoded by 1005396.3.3454_10_23.peg. MetaNetX MNXR7251.
- S-Adenosyl-L-methionine + Nicotinamide adenine dinucleotide phosphate - reduced + L-tyrosine <-> 5-Deoxyadenosine + proton + Iminoglycine + L-methionine + Nicotinamide adenine dinucleotide phosphate + p-Cresol in the cytosol. 2-iminoacetate synthase, encoded by 1005396.3.4967.peg.
- 2-Oxoglutarate + L-tyrosine <-> 3-(4-hydroxyphenyl)pyruvate + L-glutamate in the cytosol. Tyrosine Transaminase (EC 2.6.1.1, 2.6.1.5, 2.6.1.57, 2.6.1.9), encoded by 1005396.3.1271_16_21.peg or 1005396.3.1271_16_21.peg or 1005396.3.2761_20.peg or 1005396.3.5051_16.peg. KEGG R00734; MetaNetX MNXR105000.
- 2 3-(4-hydroxyphenyl)pyruvate + O2 -> 2 4-hydroxyphenylacetate + 2 Carbon dioxide in the cytosol. 4-Hydroxyphenylpyruvate:oxygen oxidoreductase (decarboxylating), encoded by WP_000815358.1.
- Nicotinamide adenine dinucleotide + Prephenate -> 3-(4-hydroxyphenyl)pyruvate + Carbon dioxide + Nicotinamide adenine dinucleotide - reduced in the cytosol. prephenate dehydrogenase (EC 1.3.1.12), encoded by 1005396.3.3454_10_23.peg. MetaNetX MNXR4402.
- Nicotinamide adenine dinucleotide phosphate + Prephenate -> 3-(4-hydroxyphenyl)pyruvate + Carbon dioxide + Nicotinamide adenine dinucleotide phosphate - reduced in the cytosol. PrephenateNADP+ oxidoreductase(decarboxylating) (EC 1.3.1.13), encoded by BD99_RS08755. MetaNetX MNXR4403.

Genes: 1005396.3.4967.peg, BD99_RS00530, BD99_RS22130, BD99_RS04045, BD99_RS16455, BD99_RS15155, WP_000815358.1, WP_000131688.1, BD99_RS11065, 1005396.3.3454_10_23.peg, WP_000861334.1, BD99_RS08755, 1005396.3.1271_16_21.peg, 1005396.3.2761_20.peg, 1005396.3.5051_16.peg